Vitamin B6 metabolism in an organism or community that the file does not name
Subsystem of KG10 (YunliEricHsieh/IMIC), a genome-scale metabolic model of an organism or community that the file does not name. It holds 5 reactions and 4 genes.
The model file names no subsystems; reactions are grouped by the subsystem or pathway that their identifiers have in BiGG, VMH, KEGG or MetaCyc, so a group may be only a fragment of its pathway.

1. ATP:pyridoxal 5'-phosphotransferase (rxn00124_c0), EC 2.7.1.35
   ATP + Pyridoxal → ADP + Pyridoxal phosphate + H+  (cytosol)
   Genes: gene-HLX51_02450

2. O-Phospho-4-hydroxy-L-threonine phospho-lyase (adding water) (rxn03446_c0), EC 4.2.3.1
   H2O + 4-(Phosphonooxy)-threonine → Phosphate + 4-Hydroxy-L-threonine  (cytosol)
   Genes: gene-HLX51_05740

3. ATP:pyridoxal 5'-phosphotransferase (rxn01807_c0), EC 2.7.1.35
   ATP + PM → ADP + H+ + Pyridoxamine phosphate  (cytosol)
   Genes: gene-HLX51_02450

4. Pyridoxal 5-phosphate synthase (rxn05144_c0)
   L-Glutamine + Glyceraldehyde3-phosphate + D-Ribulose5-phosphate → 3 H2O + Phosphate + Pyridoxal phosphate + L-Glutamate + H+  (cytosol)
   Genes: gene-HLX51_03050

5. O-Phospho-4-hydroxy-L-threonine:2-oxoglutarate aminotransferase (rxn03445_c0), EC 2.6.1.52
   2-Oxoglutarate + 4-(Phosphonooxy)-threonine ⇌ L-Glutamate + 2-Oxo-3-hydroxy-4-phosphobutanoate  (cytosol)
   Genes: gene-HLX51_06115